Methane metabolism in Nitrobacter hamburgensis X14
Subsystem of KBase model GCF_000013885.1, a genome-scale metabolic model of Nitrobacter hamburgensis X14. It holds 3 reactions and 7 genes.
The model file names no subsystems; reactions are grouped by the subsystem or pathway that their identifiers have in BiGG, VMH, KEGG or MetaCyc, so a group may be only a fragment of its pathway.

- ATP + D-fructose-6-phosphate <-> ADP + H+ + D-fructose-1,6-bisphosphate in the cytosol. ATP:D-fructose-6-phosphate 1-phosphotransferase (EC 2.7.1.11), encoded by NHAM_RS04695.
- H2O + D-fructose-1,6-bisphosphate -> Phosphate + D-fructose-6-phosphate in the cytosol. D-Fructose-1,6-bisphosphate 1-phosphohydrolase (EC 3.1.3.11), encoded by NHAM_RS11760 or (NHAM_RS20760 and NHAM_RS19250).
- D-fructose-1,6-bisphosphate <-> Glycerone-phosphate + Glyceraldehyde3-phosphate in the cytosol. D-fructose-1,6-bisphosphate D-glyceraldehyde-3-phosphate-lyase (glycerone-phosphate-forming) (EC 4.1.2.13), encoded by (NHAM_RS19240 and NHAM_RS20770) or NHAM_RS18135.

Genes: NHAM_RS04695, NHAM_RS11760, NHAM_RS20760, NHAM_RS19250, NHAM_RS19240, NHAM_RS20770, NHAM_RS18135